Pyrimidine metabolism in Bifidobacterium longum subsp. infantis (strain 157F)
Subsystem of Path2Models BMID000000141719, a genome-scale metabolic model of Bifidobacterium longum subsp. infantis (strain 157F). It holds 32 reactions and 37 genes.
The model assigns no subsystems; reactions are grouped by the KEGG pathway of their KEGG reaction, so a group may be only a fragment of its pathway. Arrows are two-way because the pipeline did not curate directions.

reaction | equation | compartment | EC | gene rule | PMID
ATP:UMP phosphotransferase | UDP + ADP <-> ATP + UMP(2-) | intracellular | 2.7.4.14, 2.7.4.22, 2.7.4.25, 2.7.4.4 | BLIF_1121 | -
UMP:diphosphate phospho-alpha-D-ribosyltransferase | uracil + 5-phosphoribosyl diphosphate <-> diphosphate(3-) + UMP(2-) | intracellular | 2.4.2.9 | BLIF_1855 | -
Orotidine-5'-phosphate:diphosphate phospho-alpha-D-ribosyl-transferase | orotate + 5-phosphoribosyl diphosphate <-> diphosphate(3-) + orotidine 5'-phosphate(3-) | intracellular | 2.4.2.10 | BLIF_0945 | -
orotidine-5'-phosphate carboxy-lyase (UMP-forming) | H(+) + orotidine 5'-phosphate(3-) <-> CO(2) + UMP(2-) | intracellular | 4.1.1.23 | BLIF_0942 or BLIF_1422 | -
Uridine triphosphate pyrophosphohydrolase | H(+) + diphosphate(3-) + UMP(2-) <-> UTP (3-) + H2O | intracellular | 3.1.3.31, 3.1.4.1, 3.6.1.19, 3.6.1.23, 3.6.1.8, 3.6.1.9 | BLIF_0323 or BLIF_0891 | -
UTP:RNA uridylyltransferase | diphosphate(3-) + A 3'-phosphopolynucleotide <-> UTP (3-) + A 3'-phosphopolynucleotide | intracellular | 2.7.7.48, 2.7.7.52, 2.7.7.6 | BLIF_0422 or BLIF_0423 or BLIF_1521 or BLIF_1724 | -
polyribonucleotide:phosphate uridylyltransferase | UDP + A 3'-phosphopolynucleotide <-> A 3'-phosphopolynucleotide + phosphate | intracellular | 2.7.7.8 | BLIF_1785 | -
CTP:RNA cytidylyltransferase (DNA-directed) | A 3'-phosphopolynucleotide + CTP(3-) <-> diphosphate(3-) + A 3'-phosphopolynucleotide | intracellular | 2.7.7.48, 2.7.7.6 | BLIF_0422 or BLIF_0423 or BLIF_1521 or BLIF_1724 | -
polyribonucleotide:phosphate cytidylyltransferase | CDP + A 3'-phosphopolynucleotide <-> A 3'-phosphopolynucleotide + phosphate | intracellular | 2.7.7.8 | BLIF_1785 | -
Deoxycytidine triphosphate:DNA deoxynucleotidyltransferase (DNA-directed) | diphosphate(3-) + DNA <-> dCTP(3-) + DNA | intracellular | 2.7.7.7 | BLIF_0002 or BLIF_0129 or BLIF_0143 or BLIF_0651 or BLIF_1135 or BLIF_1362 or BLIF_1420 | -
2'-Deoxyuridine 5'-triphosphate:oxydized-thioredoxin 2'-oxidoreductase | thioredoxin + CTP(3-) <-> thioredoxin disulfide + H2O + dCTP(3-) | intracellular | 1.17.4.2 | BLIF_1566 | -
dCTP aminohydrolase | H(+) + H2O + dCTP(3-) <-> NH4(+) + dUTP(3-) | intracellular | 3.5.4.13, 3.5.4.14 | BLIF_1946 | -
2'-Deoxyuridine 5'-triphosphate:oxydized-thioredoxin 2'-oxidoreductase | thioredoxin disulfide + H2O + dUTP(3-) <-> UTP (3-) + thioredoxin | intracellular | 1.17.4.2 | BLIF_1566 | -
2'-Deoxyuridine 5'-diphosphate:oxidized-thioredoxin 2'-oxidoreductase | thioredoxin + UDP <-> thioredoxin disulfide + H2O + dUDP | intracellular | 1.17.4.1 | BLIF_1960 or BLIF_1961 | -
ATP:dUMP phosphotransferase | dUDP + ADP <-> dUMP + ATP | intracellular | 2.7.4.14, 2.7.4.22, 2.7.4.25, 2.7.4.4, 2.7.4.9, 2.7.4.- | BLIF_0142 | -
dUTP nucleotidohydrolase | H2O + dUTP(3-) <-> H(+) + diphosphate(3-) + dUMP | intracellular | 3.6.1.19, 3.6.1.23 | BLIF_1204 or BLIF_0323 or BLIF_0891 | -
5,10-Methylenetetrahydrofolate:dUMP C-methyltransferase | (6R)-5,10-methylenetetrahydrofolate + dUMP <-> dTMP + dihydrofolate(2-) | intracellular | 2.1.1.45 | BLIF_1666 | -
ATP:dTMP phosphotransferase | dTDP + ADP <-> dTMP + ATP | intracellular | 2.7.4.12, 2.7.4.9 | BLIF_0142 | -
deoxythymidine triphosphate:DNA deoxynucleotidyltransferase (DNA-directed) | diphosphate(3-) + DNA <-> dTTP(3-) + DNA | intracellular | 2.7.7.7 | BLIF_0002 or BLIF_0129 or BLIF_0143 or BLIF_0651 or BLIF_1135 or BLIF_1362 or BLIF_1420 | -
NADPH:oxidized-thioredoxin oxidoreductase | H(+) + thioredoxin disulfide + NADPH <-> thioredoxin + NADP(+) | intracellular | 1.6.4.5, 1.8.1.9 | BLIF_0026 or BLIF_1982 | -
2'-Deoxycytidine diphosphate:oxidized-thioredoxin 2'-oxidoreductase | thioredoxin + CDP <-> thioredoxin disulfide + H2O + dCDP | intracellular | 1.17.4.1 | BLIF_1960 or BLIF_1961 | -
CTP aminohydrolase | H(+) + H2O + CTP(3-) <-> UTP (3-) + NH4(+) | intracellular | 3.5.4.13 | BLIF_1946 | -
UTP:ammonia ligase (ADP-forming) | 2 H(+) + CTP(3-) + ADP + phosphate <-> UTP (3-) + NH4(+) + ATP | intracellular | 6.3.4.2 | BLIF_0781 | -
Cytosine aminohydrolase | H(+) + H2O + cytosine <-> NH4(+) + uracil | intracellular | 3.5.4.1 | BLIF_1485 | -
5-Methylcytosine aminohydrolase | H(+) + H2O + 5-methylcytosine <-> NH4(+) + thymine | intracellular | 3.5.4.1 | BLIF_1485 | -
UTP:L-glutamine amido-ligase (ADP-forming) | 2 H(+) + CTP(3-) + ADP + L-glutamate + phosphate <-> UTP (3-) + H2O + ATP + L-glutamine zwitterion | intracellular | 6.3.4.2 | BLIF_0781 | -
hydrogen-carbonate:L-glutamine amido-ligase (ADP-forming, carbamate-phosphorylating) | H2O + 2 ATP + L-glutamine zwitterion + bicarbonate <-> 2 H(+) + carbamoyl phosphate(2-) + 2 ADP + L-glutamate + phosphate | intracellular | 6.3.5.5 | BLIF_1423 or BLIF_1424 | -
carbamoyl-phosphate:L-aspartate carbamoyltransferase | H(+) + N-carbamoyl-L-aspartate(2-) + phosphate <-> carbamoyl phosphate(2-) + L-aspartate(1-) | intracellular | 2.1.3.2 | BLIF_0939 or BLIF_0940 | -
(S)-dihydroorotate:fumarate oxidoreductase | orotate + succinate(2-) <-> (S)-dihydroorotate + fumarate(2-) | intracellular | 1.3.98.1 | BLIF_0413 or BLIF_0944 | -
(S)-dihydroorotate amidohydrolase | H2O + (S)-dihydroorotate <-> H(+) + N-carbamoyl-L-aspartate(2-) | intracellular | 3.5.2.3 | BLIF_0941 | -
(S)-dihydroorotate:quinone oxidoreductase | orotate + a quinol <-> a quinone + (S)-dihydroorotate | intracellular | 1.3.5.2 | BLIF_0413 or BLIF_0944 | -
(S)-dihydroorotate:NAD+ oxidoreductase | H(+) + NADH(2-) + orotate <-> (S)-dihydroorotate + NAD(+) | intracellular | 1.3.1.14, 1.3.3.2, 1.3.99.11 | BLIF_0413 or BLIF_0944 | -

Genes: BLIF_1960, BLIF_1961, BLIF_1121, BLIF_1423, BLIF_1424, BLIF_0939, BLIF_0940, BLIF_0941, BLIF_0413, BLIF_0944, BLIF_0945, BLIF_1785, BLIF_0422, BLIF_0423, BLIF_1521, BLIF_1724, BLIF_1946, BLIF_0781, BLIF_1855, BLIF_1485, BLIF_0026, BLIF_1982, BLIF_1566, BLIF_0002, BLIF_0129, BLIF_0143, BLIF_0651, BLIF_1135, BLIF_1362, BLIF_1420, BLIF_1204, BLIF_0323, BLIF_0891, BLIF_0142, BLIF_1666, BLIF_0942, BLIF_1422